A KEGG organism pathway
Organism: Ectopseudomonas hydrolytica (Prokaryotes > Bacteria > other Gammaproteobacteria > Ectopseudomonas)
The steps and any description are KEGG's general ones. This genome's genes are matched to them by orthology.
Only part of this genome's gene assignments is listed here.

## Reaction sequence 1 (genes listed for only part of it)
1. L-Aspartate => 4-Phospho-L-aspartate. Reaction R00480.
2. 4-Phospho-L-aspartate => L-Aspartate 4-semialdehyde. L-Aspartate 4-semialdehyde + Orthophosphate + NADP+ <=> 4-Phospho-L-aspartate + NADPH + H+ (R02291, EC 1.2.1.11). Catalysed by aspartate-semialdehyde dehydrogenase: asd (NLY38_09400).
3. L-Aspartate 4-semialdehyde => (2S,4S)-4-Hydroxy-2,3,4,5-tetrahydrodipicolinate. L-Aspartate 4-semialdehyde + Pyruvate <=> (2S,4S)-4-Hydroxy-2,3,4,5-tetrahydrodipicolinate + H2O (R10147, EC 4.3.3.7). Catalysed by 4-hydroxy-tetrahydrodipicolinate synthase: dapA (NLY38_16835).
4. (2S,4S)-4-Hydroxy-2,3,4,5-tetrahydrodipicolinate => 2,3,4,5-Tetrahydrodipicolinate. 2,3,4,5-Tetrahydrodipicolinate + NAD+ + H2O <=> (2S,4S)-4-Hydroxy-2,3,4,5-tetrahydrodipicolinate + NADH + H+ (R04198, EC 1.17.1.8). Catalysed by 4-hydroxy-tetrahydrodipicolinate reductase: dapB (NLY38_20580). Alternatively: 2,3,4,5-Tetrahydrodipicolinate + NADP+ + H2O <=> (2S,4S)-4-Hydroxy-2,3,4,5-tetrahydrodipicolinate + NADPH + H+ (R04199, EC 1.17.1.8). Catalysed by 4-hydroxy-tetrahydrodipicolinate reductase: dapB.
5. 2,3,4,5-Tetrahydrodipicolinate => N-Succinyl-2-L-amino-6-oxoheptanedioate. Succinyl-CoA + 2,3,4,5-Tetrahydrodipicolinate + H2O <=> CoA + N-Succinyl-2-L-amino-6-oxoheptanedioate (R04365, EC 2.3.1.117). Catalysed by 2,3,4,5-tetrahydropyridine-2,6-dicarboxylate N-succinyltransferase: dapD (NLY38_07395).
6. N-Succinyl-2-L-amino-6-oxoheptanedioate => N-Succinyl-LL-2,6-diaminoheptanedioate. N-Succinyl-LL-2,6-diaminoheptanedioate + 2-Oxoglutarate <=> N-Succinyl-2-L-amino-6-oxoheptanedioate + L-Glutamate (R04475, EC 2.6.1.17). Catalysed by N-succinyldiaminopimelate aminotransferase: dapC (NLY38_07410).
7. N-Succinyl-LL-2,6-diaminoheptanedioate => LL-2,6-Diaminoheptanedioate. N-Succinyl-LL-2,6-diaminoheptanedioate + H2O <=> Succinate + LL-2,6-Diaminoheptanedioate (R02734, EC 3.5.1.18). Catalysed by succinyl-diaminopimelate desuccinylase: dapE (NLY38_07360).
8. LL-2,6-Diaminoheptanedioate <=> meso-2,6-Diaminoheptanedioate (R02735, EC 5.1.1.7). Catalysed by diaminopimelate epimerase: dapF (NLY38_01380).
9. meso-2,6-Diaminoheptanedioate => L-Lysine. meso-2,6-Diaminoheptanedioate <=> L-Lysine + CO2 (R00451, EC 4.1.1.20). Catalysed by diaminopimelate decarboxylase: lysA (NLY38_01385).

## Reaction sequence 2 (genes listed for only part of it)
1. Pyruvate => (S)-2-Acetolactate. (S)-2-Acetolactate + CO2 <=> 2 Pyruvate (R00226, EC 2.2.1.6). Catalysed by acetolactate synthase I/II/III large subunit: NLY38_05090; acetolactate synthase I/III small subunit: ilvN (NLY38_05095).
2. (S)-2-Acetolactate <=> 3-Hydroxy-3-methyl-2-oxobutanoic acid (R05071, EC 1.1.1.86). Catalysed by ketol-acid reductoisomerase: ilvC (NLY38_05105).
3. 3-Hydroxy-3-methyl-2-oxobutanoic acid => (R)-2,3-Dihydroxy-3-methylbutanoate. (R)-2,3-Dihydroxy-3-methylbutanoate + NADP+ <=> 3-Hydroxy-3-methyl-2-oxobutanoic acid + NADPH + H+ (R04440, EC 1.1.1.86). Catalysed by ketol-acid reductoisomerase: ilvC.
Alternative to steps 2-3: (S)-2-Acetolactate => (R)-2,3-Dihydroxy-3-methylbutanoate. (R)-2,3-Dihydroxy-3-methylbutanoate + NADP+ <=> (S)-2-Acetolactate + NADPH + H+ (R04439, EC 1.1.1.86). Catalysed by ketol-acid reductoisomerase: ilvC.
4. (R)-2,3-Dihydroxy-3-methylbutanoate => 3-Methyl-2-oxobutanoic acid. (R)-2,3-Dihydroxy-3-methylbutanoate <=> 3-Methyl-2-oxobutanoic acid + H2O (R04441, EC 4.2.1.9). Catalysed by dihydroxy-acid dehydratase: ilvD (NLY38_23235).
5. 3-Methyl-2-oxobutanoic acid <=> L-Valine. Reaction R01214.
6. New starting compound: 2-Oxobutanoate => (S)-2-Aceto-2-hydroxybutanoate. Pyruvate + 2-Oxobutanoate <=> (S)-2-Aceto-2-hydroxybutanoate + CO2 (R08648, EC 2.2.1.6). Catalysed by acetolactate synthase I/II/III large subunit: NLY38_05090; acetolactate synthase I/III small subunit: ilvN.
7. (S)-2-Aceto-2-hydroxybutanoate <=> (R)-3-Hydroxy-3-methyl-2-oxopentanoate (R05069, EC 1.1.1.86). Catalysed by ketol-acid reductoisomerase: ilvC.
8. (R)-3-Hydroxy-3-methyl-2-oxopentanoate => (R)-2,3-Dihydroxy-3-methylpentanoate. (R)-2,3-Dihydroxy-3-methylpentanoate + NADP+ <=> (R)-3-Hydroxy-3-methyl-2-oxopentanoate + NADPH + H+ (R05068, EC 1.1.1.86). Catalysed by ketol-acid reductoisomerase: ilvC.
9. (R)-2,3-Dihydroxy-3-methylpentanoate => (S)-3-Methyl-2-oxopentanoic acid. (R)-2,3-Dihydroxy-3-methylpentanoate <=> (S)-3-Methyl-2-oxopentanoic acid + H2O (R05070, EC 4.2.1.9). Catalysed by dihydroxy-acid dehydratase: ilvD.
10. (S)-3-Methyl-2-oxopentanoic acid <=> L-Isoleucine. Reaction R02199.

## Reaction sequence 3 (genes listed for only part of it)
1. Phosphoenolpyruvate + D-Erythrose 4-phosphate => 2-Dehydro-3-deoxy-D-arabino-heptonate 7-phosphate. Phosphoenolpyruvate + D-Erythrose 4-phosphate + H2O <=> 2-Dehydro-3-deoxy-D-arabino-heptonate 7-phosphate + Orthophosphate (R01826, EC 2.5.1.54). Catalysed by 3-deoxy-7-phosphoheptulonate synthase: NLY38_08085, NLY38_10250, NLY38_13290.
2. 2-Dehydro-3-deoxy-D-arabino-heptonate 7-phosphate => 3-Dehydroquinate. 2-Dehydro-3-deoxy-D-arabino-heptonate 7-phosphate <=> 3-Dehydroquinate + Orthophosphate (R03083, EC 4.2.3.4). Catalysed by 3-dehydroquinate synthase: aroB (NLY38_02735).
3. 3-Dehydroquinate => 3-Dehydroshikimate. 3-Dehydroquinate <=> 3-Dehydroshikimate + H2O (R03084, EC 4.2.1.10). Catalysed by 3-dehydroquinate dehydratase II: aroQ (NLY38_03600).
4. 3-Dehydroshikimate => Shikimate. Shikimate + NADP+ <=> 3-Dehydroshikimate + NADPH + H+ (R02413, EC 1.1.1.25). Catalysed by shikimate dehydrogenase: aroE (NLY38_00290).
5. Shikimate => Shikimate 3-phosphate. ATP + Shikimate <=> ADP + Shikimate 3-phosphate (R02412, EC 2.7.1.71). Catalysed by shikimate kinase: aroK (NLY38_02730).
6. Shikimate 3-phosphate => 5-O-(1-Carboxyvinyl)-3-phosphoshikimate. Reaction R03460.
7. 5-O-(1-Carboxyvinyl)-3-phosphoshikimate => Chorismate. 5-O-(1-Carboxyvinyl)-3-phosphoshikimate <=> Chorismate + Orthophosphate (R01714, EC 4.2.3.5). Catalysed by chorismate synthase: aroC (NLY38_15580).

## Reaction sequence 4 (genes listed for only part of it)
1. 5-Phospho-alpha-D-ribose 1-diphosphate => 1-(5-Phospho-D-ribosyl)-ATP. 1-(5-Phospho-D-ribosyl)-ATP + Diphosphate <=> ATP + 5-Phospho-alpha-D-ribose 1-diphosphate (R01071, EC 2.4.2.17). Catalysed by ATP phosphoribosyltransferase: hisG (NLY38_04470).
2. 1-(5-Phospho-D-ribosyl)-ATP => Phosphoribosyl-AMP. Reaction R04035.
3. Phosphoribosyl-AMP => 5-(5-Phospho-D-ribosylaminoformimino)-1-(5-phosphoribosyl)-imidazole-4-carboxamide. Phosphoribosyl-AMP + H2O <=> 5-(5-Phospho-D-ribosylaminoformimino)-1-(5-phosphoribosyl)-imidazole-4-carboxamide (R04037, EC 3.5.4.19). Catalysed by phosphoribosyl-AMP cyclohydrolase: hisI (NLY38_02595).
4. 5-(5-Phospho-D-ribosylaminoformimino)-1-(5-phosphoribosyl)-imidazole-4-carboxamide <=> N-(5'-Phospho-D-1'-ribulosylformimino)-5-amino-1-(5''-phospho-D-ribosyl)-4-imidazolecarboxamide (R04640, EC 5.3.1.16). Catalysed by phosphoribosylformimino-5-aminoimidazole carboxamide ribotide isomerase: hisA (NLY38_23515).
5. N-(5'-Phospho-D-1'-ribulosylformimino)-5-amino-1-(5''-phospho-D-ribosyl)-4-imidazolecarboxamide => D-erythro-1-(Imidazol-4-yl)glycerol 3-phosphate. N-(5'-Phospho-D-1'-ribulosylformimino)-5-amino-1-(5''-phospho-D-ribosyl)-4-imidazolecarboxamide + L-Glutamine <=> D-erythro-1-(Imidazol-4-yl)glycerol 3-phosphate + 1-(5'-Phosphoribosyl)-5-amino-4-imidazolecarboxamide + L-Glutamate (R04558, EC 4.3.2.10). Catalysed by imidazole glycerol-phosphate synthase subunit HisF: hisF (NLY38_23510); imidazole glycerol-phosphate synthase subunit HisH: hisH (NLY38_23525).
6. D-erythro-1-(Imidazol-4-yl)glycerol 3-phosphate => 3-(Imidazol-4-yl)-2-oxopropyl phosphate. D-erythro-1-(Imidazol-4-yl)glycerol 3-phosphate <=> 3-(Imidazol-4-yl)-2-oxopropyl phosphate + H2O (R03457, EC 4.2.1.19). Catalysed by imidazoleglycerol-phosphate dehydratase: hisB (NLY38_23530).
7. 3-(Imidazol-4-yl)-2-oxopropyl phosphate => L-Histidinol phosphate. L-Histidinol phosphate + 2-Oxoglutarate <=> 3-(Imidazol-4-yl)-2-oxopropyl phosphate + L-Glutamate (R03243, EC 2.6.1.9). Catalysed by histidinol-phosphate aminotransferase: hisC (NLY38_04480), hisC (NLY38_15705).
8. L-Histidinol phosphate => L-Histidinol. Reaction R03013.
9. L-Histidinol => L-Histidinal. L-Histidinol + NAD+ <=> L-Histidinal + NADH + H+ (R03012, EC 1.1.1.23). Catalysed by histidinol dehydrogenase: hisD (NLY38_04475).
10. L-Histidinal => L-Histidine. L-Histidinal + H2O + NAD+ <=> L-Histidine + NADH + H+ (R01163, EC 1.1.1.23). Catalysed by histidinol dehydrogenase: hisD.

## Reaction sequence 5 (genes listed for only part of it)
1. Chorismate => Anthranilate. Chorismate + Ammonia <=> Anthranilate + Pyruvate + H2O (R00985, EC 4.1.3.27). Catalysed by anthranilate synthase component I: trpE (NLY38_22200); anthranilate synthase component II: NLY38_22195. Alternatively: Chorismate + L-Glutamine <=> Anthranilate + Pyruvate + L-Glutamate (R00986, EC 4.1.3.27). Catalysed by anthranilate synthase component I: trpE; anthranilate synthase component II: NLY38_22195.
2. Anthranilate => N-(5-Phospho-D-ribosyl)anthranilate. N-(5-Phospho-D-ribosyl)anthranilate + Diphosphate <=> Anthranilate + 5-Phospho-alpha-D-ribose 1-diphosphate (R01073, EC 2.4.2.18). Catalysed by anthranilate phosphoribosyltransferase: trpD (NLY38_22190).
3. N-(5-Phospho-D-ribosyl)anthranilate => 1-(2-Carboxyphenylamino)-1-deoxy-D-ribulose 5-phosphate. Reaction R03509.
4. 1-(2-Carboxyphenylamino)-1-deoxy-D-ribulose 5-phosphate => Indoleglycerol phosphate. 1-(2-Carboxyphenylamino)-1-deoxy-D-ribulose 5-phosphate <=> Indoleglycerol phosphate + CO2 + H2O (R03508, EC 4.1.1.48). Catalysed by indole-3-glycerol phosphate synthase: trpC (NLY38_22185).
5. Indoleglycerol phosphate => L-Tryptophan. L-Serine + Indoleglycerol phosphate <=> L-Tryptophan + D-Glyceraldehyde 3-phosphate + H2O (R02722, EC 4.2.1.20). Catalysed by tryptophan synthase alpha chain: trpA (NLY38_00335); tryptophan synthase beta chain: trpB (NLY38_00340).

## Reaction sequence 6 (genes listed for only part of it)
1. Glycerone phosphate <=> D-Glyceraldehyde 3-phosphate. D-Glyceraldehyde 3-phosphate <=> Glycerone phosphate (R01015, EC 5.3.1.1). Catalysed by triosephosphate isomerase (TIM): tpiA (NLY38_20530).
2. D-Glyceraldehyde 3-phosphate <=> 3-Phospho-D-glyceroyl phosphate. D-Glyceraldehyde 3-phosphate + Orthophosphate + NAD+ <=> 3-Phospho-D-glyceroyl phosphate + NADH + H+ (R01061, EC 1.2.1.12). Catalysed by glyceraldehyde 3-phosphate dehydrogenase (phosphorylating): gap (NLY38_06600).
3. 3-Phospho-D-glyceroyl phosphate <=> 3-Phospho-D-glycerate. Reaction R01512.
4. 3-Phospho-D-glycerate <=> 2-Phospho-D-glycerate. 2-Phospho-D-glycerate <=> 3-Phospho-D-glycerate (R01518, EC 5.4.2.12). Catalysed by 2,3-bisphosphoglycerate-independent phosphoglycerate mutase: gpmI (NLY38_23480).
5. 2-Phospho-D-glycerate <=> Phosphoenolpyruvate. 2-Phospho-D-glycerate <=> Phosphoenolpyruvate + H2O (R00658, EC 4.2.1.11). Catalysed by enolase 1/2/3: eno (NLY38_07525).
6. Phosphoenolpyruvate => Pyruvate. ATP + Pyruvate <=> ADP + Phosphoenolpyruvate (R00200, EC 2.7.1.40). Catalysed by pyruvate kinase: pyk (NLY38_09105), pyk (NLY38_19065).

## Reaction sequence 7
1. D-Fructose 6-phosphate + D-Glyceraldehyde 3-phosphate <=> D-Erythrose 4-phosphate + D-Xylulose 5-phosphate (R01067, EC 2.2.1.1). Catalysed by transketolase: tkt (NLY38_02215).
2. D-Erythrose 4-phosphate + D-Fructose 6-phosphate <=> Sedoheptulose 7-phosphate + D-Glyceraldehyde 3-phosphate. Sedoheptulose 7-phosphate + D-Glyceraldehyde 3-phosphate <=> D-Erythrose 4-phosphate + D-Fructose 6-phosphate (R08575, EC 2.2.1.2). Catalysed by transaldolase: tal (NLY38_14825).
3. Sedoheptulose 7-phosphate + D-Glyceraldehyde 3-phosphate <=> D-Ribose 5-phosphate + D-Xylulose 5-phosphate (R01641, EC 2.2.1.1). Catalysed by transketolase: tkt.
4. D-Xylulose 5-phosphate <=> D-Ribulose 5-phosphate. D-Ribulose 5-phosphate <=> D-Xylulose 5-phosphate (R01529, EC 5.1.3.1). Catalysed by ribulose-phosphate 3-epimerase: rpe (NLY38_22210).
5. D-Ribulose 5-phosphate <=> D-Ribose 5-phosphate. D-Ribose 5-phosphate <=> D-Ribulose 5-phosphate (R01056, EC 5.3.1.6). Catalysed by ribose 5-phosphate isomerase A: rpiA (NLY38_23325).

## Reaction sequence 8
1. 3-Phospho-D-glycerate <=> 3-Phosphonooxypyruvate. 3-Phospho-D-glycerate + NAD+ <=> 3-Phosphonooxypyruvate + NADH + H+ (R01513, EC 1.1.1.95). Catalysed by D-3-phosphoglycerate dehydrogenase / 2-oxoglutarate reductase: serA (NLY38_23370).
2. 3-Phosphonooxypyruvate <=> O-Phospho-L-serine. O-Phospho-L-serine + 2-Oxoglutarate <=> 3-Phosphonooxypyruvate + L-Glutamate (R04173, EC 2.6.1.52). Catalysed by phosphoserine aminotransferase: serC (NLY38_15715).
3. O-Phospho-L-serine => L-Serine. O-Phospho-L-serine + H2O <=> L-Serine + Orthophosphate (R00582, EC 3.1.3.3). Catalysed by phosphoserine phosphatase: serB (NLY38_03070); phosphoserine / homoserine phosphotransferase: thrH (NLY38_10290).

## Reaction sequence 9
1. Chorismate <=> Prephenate (R01715, EC 5.4.99.5). Catalysed by chorismate mutase / prephenate dehydratase: pheA (NLY38_15710).
2. Prephenate => Phenylpyruvate. Prephenate <=> Phenylpyruvate + H2O + CO2 (R01373, EC 4.2.1.51). Catalysed by chorismate mutase / prephenate dehydratase: pheA.
3. Phenylpyruvate => L-Phenylalanine. L-Phenylalanine + 2-Oxoglutarate <=> Phenylpyruvate + L-Glutamate (R00694, EC 2.6.1.1, 2.6.1.57, 2.6.1.9). Catalysed by aspartate aminotransferase: NLY38_07050; histidinol-phosphate aminotransferase: hisC; aromatic-amino-acid transaminase: NLY38_09280.

## Reaction sequence 10
1. Oxaloacetate + Acetyl-CoA => Citrate. Citrate + CoA <=> Acetyl-CoA + H2O + Oxaloacetate (R00351, EC 2.3.3.1, 2.3.3.5). Catalysed by citrate synthase: gltA (NLY38_10455); 2-methylcitrate synthase: prpC (NLY38_13530).
2. Citrate => Isocitrate. Citrate <=> cis-Aconitate + H2O (R01325, EC 4.2.1.3). Catalysed by aconitate hydratase 2 / 2-methylisocitrate dehydratase: acnB (NLY38_10120); aconitate hydratase A / 2-methylisocitrate dehydratase: acnA (NLY38_15490). Then: Isocitrate <=> cis-Aconitate + H2O (R01900, EC 4.2.1.3). Catalysed by aconitate hydratase 2 / 2-methylisocitrate dehydratase: acnB; aconitate hydratase A / 2-methylisocitrate dehydratase: acnA. Alternatively: Citrate <=> Isocitrate (R01324, EC 4.2.1.3). Catalysed by aconitate hydratase 2 / 2-methylisocitrate dehydratase: acnB; aconitate hydratase A / 2-methylisocitrate dehydratase: acnA.
3. Isocitrate => 2-Oxoglutarate. Isocitrate + NADP+ <=> Oxalosuccinate + NADPH + H+ (R01899, EC 1.1.1.42). Catalysed by isocitrate dehydrogenase: NLY38_11015. Then: Oxalosuccinate <=> 2-Oxoglutarate + CO2 (R00268, EC 1.1.1.42). Catalysed by isocitrate dehydrogenase: NLY38_11015. Alternatively: Isocitrate + NADP+ <=> 2-Oxoglutarate + CO2 + NADPH + H+ (R00267, EC 1.1.1.42). Catalysed by isocitrate dehydrogenase: NLY38_11015.

## Reaction sequence 11
1. L-Serine => O-Acetyl-L-serine. L-Serine + Acetyl-CoA <=> O-Acetyl-L-serine + CoA (R00586, EC 2.3.1.30). Catalysed by serine O-acetyltransferase: cysE (NLY38_20015).
2. O-Acetyl-L-serine + Hydrogen sulfide => L-Cysteine. O-Acetyl-L-serine + Hydrogen sulfide <=> L-Cysteine + Acetate (R00897, EC 2.5.1.47). Catalysed by cysteine synthase: cysK (NLY38_16010).

## Reaction sequence 12 (genes listed for only part of it)
1. L-Glutamate => L-Glutamyl 5-phosphate. ATP + L-Glutamate <=> ADP + L-Glutamyl 5-phosphate (R00239, EC 2.7.2.11). Catalysed by glutamate 5-kinase: proB (NLY38_20870).
2. L-Glutamyl 5-phosphate => L-Glutamate 5-semialdehyde. Reaction R03313.
3. L-Glutamate 5-semialdehyde => (S)-1-Pyrroline-5-carboxylate. L-Glutamate 5-semialdehyde <=> (S)-1-Pyrroline-5-carboxylate + H2O (R03314). Non-enzymatic.
4. (S)-1-Pyrroline-5-carboxylate => L-Proline. L-Proline + NADP+ <=> (S)-1-Pyrroline-5-carboxylate + NADPH + H+ (R01251, EC 1.5.1.2). Catalysed by pyrroline-5-carboxylate reductase: proC (NLY38_22965).

## Reaction sequence 13 (genes listed for only part of it)
1. L-Glutamate => N-Acetyl-L-glutamate. Acetyl-CoA + L-Glutamate <=> CoA + N-Acetyl-L-glutamate (R00259, EC 2.3.1.1). Catalysed by glutamate N-acetyltransferase / amino-acid N-acetyltransferase: argJ (NLY38_04720); amino-acid N-acetyltransferase: argA (NLY38_01825).
2. N-Acetyl-L-glutamate => N-Acetyl-L-glutamate 5-phosphate. ATP + N-Acetyl-L-glutamate <=> ADP + N-Acetyl-L-glutamate 5-phosphate (R02649, EC 2.7.2.8). Catalysed by acetylglutamate kinase: argB (NLY38_24140).
3. N-Acetyl-L-glutamate 5-phosphate => N-Acetyl-L-glutamate 5-semialdehyde. N-Acetyl-L-glutamate 5-semialdehyde + Orthophosphate + NADP+ <=> N-Acetyl-L-glutamate 5-phosphate + NADPH + H+ (R03443, EC 1.2.1.38). Catalysed by N-acetyl-gamma-glutamyl-phosphate reductase: argC (NLY38_22130).
4. N-Acetyl-L-glutamate 5-semialdehyde => N-Acetylornithine. Reaction R02283.
5. N-Acetylornithine + Carbamoyl phosphate => N-Acetyl-L-citrulline. Reaction R07245.
6. N-Acetyl-L-citrulline => L-Citrulline. N-Acetyl-L-citrulline + H2O <=> Acetate + L-Citrulline (R09107, EC 3.5.1.16). Catalysed by acetylornithine deacetylase: argE (NLY38_01820).
7. L-Citrulline + L-Aspartate => N-(L-Arginino)succinate. ATP + L-Citrulline + L-Aspartate <=> AMP + Diphosphate + N-(L-Arginino)succinate (R01954, EC 6.3.4.5). Catalysed by argininosuccinate synthase: NLY38_18170.
8. N-(L-Arginino)succinate => L-Arginine + Fumarate. N-(L-Arginino)succinate <=> Fumarate + L-Arginine (R01086, EC 4.3.2.1). Catalysed by argininosuccinate lyase: argH (NLY38_01440).

## Reaction sequence 14 (genes listed for only part of it)
1. L-Glutamate => N-Acetyl-L-glutamate. Reaction R00259 (argJ, argA), as in step 1 of reaction sequence 13.
2. N-Acetyl-L-glutamate => N-Acetyl-L-glutamate 5-phosphate. Reaction R02649 (argB), as in step 2 of reaction sequence 13.
3. N-Acetyl-L-glutamate 5-phosphate => N-Acetyl-L-glutamate 5-semialdehyde. Reaction R03443 (argC), as in step 3 of reaction sequence 13.
4. N-Acetyl-L-glutamate 5-semialdehyde => N-Acetylornithine. Reaction R02283.
5. N-Acetylornithine => L-Ornithine. N-Acetylornithine + H2O <=> Acetate + L-Ornithine (R00669, EC 3.5.1.16). Catalysed by acetylornithine deacetylase: argE. Alternatively: N-Acetylornithine + L-Glutamate <=> L-Ornithine + N-Acetyl-L-glutamate (R02282, EC 2.3.1.35). Catalysed by glutamate N-acetyltransferase / amino-acid N-acetyltransferase: argJ.

## Reaction sequence 15 (genes listed for only part of it)
1. L-Aspartate => 4-Phospho-L-aspartate. Reaction R00480.
2. 4-Phospho-L-aspartate => L-Aspartate 4-semialdehyde. Reaction R02291 (asd), as in step 2 of reaction sequence 1.
3. L-Aspartate 4-semialdehyde => L-Homoserine. Reaction R01773 or R01775.
4. L-Homoserine => O-Phospho-L-homoserine. ATP + L-Homoserine <=> ADP + O-Phospho-L-homoserine (R01771, EC 2.7.1.39). Catalysed by phosphoserine / homoserine phosphotransferase: thrH.
5. O-Phospho-L-homoserine => L-Threonine. O-Phospho-L-homoserine + H2O <=> L-Threonine + Orthophosphate (R01466, EC 4.2.3.1). Catalysed by threonine synthase: thrC (NLY38_19730).

## Reaction sequence 16 (genes listed for only part of it)
1. Pyruvate => (R)-2-Methylmalate. Reaction R07399.
2. (R)-2-Methylmalate => 2-Methylmaleate. (R)-2-Methylmalate <=> 2-Methylmaleate + H2O (R03896, EC 4.2.1.35). Catalysed by 3-isopropylmalate/(R)-2-methylmalate dehydratase large subunit: leuC (NLY38_09385); 3-isopropylmalate/(R)-2-methylmalate dehydratase small subunit: leuD (NLY38_09390).
3. 2-Methylmaleate => D-erythro-3-Methylmalate. 2-Methylmaleate + H2O <=> D-erythro-3-Methylmalate (R03898, EC 4.2.1.35). Catalysed by 3-isopropylmalate/(R)-2-methylmalate dehydratase large subunit: leuC; 3-isopropylmalate/(R)-2-methylmalate dehydratase small subunit: leuD.
4. D-erythro-3-Methylmalate => 2-Oxobutanoate. 2-Oxobutanoate + CO2 + NADH + H+ <=> D-erythro-3-Methylmalate + NAD+ (R00994, EC 1.1.1.85). Catalysed by 3-isopropylmalate dehydrogenase: leuB (NLY38_09395).

## Further reactions
L-Homocysteine => L-Methionine. 5-Methyltetrahydrofolate + L-Homocysteine <=> Tetrahydrofolate + L-Methionine (R00946, EC 2.1.1.13). Catalysed by 5-methyltetrahydrofolate--homocysteine methyltransferase: metH (NLY38_13200).
L-Homocysteine => L-Methionine. 5-Methyltetrahydropteroyltri-L-glutamate + L-Homocysteine <=> Tetrahydropteroyltri-L-glutamate + L-Methionine (R04405, EC 2.1.1.14). Catalysed by 5-methyltetrahydropteroyltriglutamate--homocysteine methyltransferase: metE (NLY38_16690).
L-Methionine => S-Adenosyl-L-methionine. Orthophosphate + Diphosphate + S-Adenosyl-L-methionine <=> ATP + L-Methionine + H2O (R00177, EC 2.5.1.6). Catalysed by S-adenosylmethionine synthetase: metK (NLY38_02195).
D-Fructose 1,6-bisphosphate <=> D-Glyceraldehyde 3-phosphate. D-Fructose 1,6-bisphosphate <=> Glycerone phosphate + D-Glyceraldehyde 3-phosphate (R01068, EC 4.1.2.13). Catalysed by fructose-bisphosphate aldolase, class II: fba (NLY38_02240).
3-(4-Hydroxyphenyl)pyruvate => L-Tyrosine. L-Tyrosine + 2-Oxoglutarate <=> 3-(4-Hydroxyphenyl)pyruvate + L-Glutamate (R00734, EC 2.6.1.1, 2.6.1.57, 2.6.1.9). Catalysed by aspartate aminotransferase: NLY38_07050; histidinol-phosphate aminotransferase: hisC; aromatic-amino-acid transaminase: NLY38_09280.
Prephenate => L-Arogenate. Oxaloacetate + L-Arogenate <=> L-Aspartate + Prephenate (R01731, EC 2.6.1.57). Catalysed by aromatic-amino-acid transaminase: NLY38_09280.
L-Arogenate => L-Phenylalanine. L-Arogenate <=> L-Phenylalanine + H2O + CO2 (R00691, EC 4.2.1.51). Catalysed by chorismate mutase / prephenate dehydratase: pheA.
Pyruvate => Oxaloacetate. ATP + Pyruvate + HCO3- <=> ADP + Orthophosphate + Oxaloacetate (R00344, EC 6.4.1.1). Catalysed by pyruvate carboxylase subunit A: NLY38_24735; pyruvate carboxylase subunit B: oadA (NLY38_24730).
alpha-Isopropylmalate => (2R,3S)-3-Isopropylmalate. (2R,3S)-3-Isopropylmalate <=> alpha-Isopropylmalate (R10170, EC 4.2.1.33). Catalysed by 3-isopropylmalate/(R)-2-methylmalate dehydratase large subunit: leuC; 3-isopropylmalate/(R)-2-methylmalate dehydratase small subunit: leuD.
(2R,3S)-3-Isopropylmalate => 4-Methyl-2-oxopentanoate. (2R,3S)-3-Isopropylmalate + NAD+ <=> 4-Methyl-2-oxopentanoate + CO2 + NADH + H+ (R10052, EC 1.1.1.85). Catalysed by 3-isopropylmalate dehydrogenase: leuB.
L-Aspartate <=> Oxaloacetate. L-Aspartate + 2-Oxoglutarate <=> Oxaloacetate + L-Glutamate (R00355, EC 2.6.1.1). Catalysed by aspartate aminotransferase: NLY38_07050.
L-Aspartate => L-Asparagine. ATP + L-Aspartate + L-Glutamine + H2O <=> AMP + Diphosphate + L-Asparagine + L-Glutamate (R00578, EC 6.3.5.4). Catalysed by asparagine synthase (glutamine-hydrolysing): asnB (NLY38_14415).
L-Glutamate => L-Glutamine. ATP + L-Glutamate + Ammonia <=> ADP + Orthophosphate + L-Glutamine (R00253, EC 6.3.1.2). Catalysed by glutamine synthetase: NLY38_03395, NLY38_09840, glnA (NLY38_22910).
L-Glutamine => L-Glutamate. 2 L-Glutamate + NADP+ <=> L-Glutamine + 2-Oxoglutarate + NADPH + H+ (R00114, EC 1.4.1.13). Catalysed by glutamate synthase (NADPH) large chain: gltB (NLY38_02745); glutamate synthase (NADPH) small chain: NLY38_02750.
2-Oxoglutarate <=> L-Glutamate. L-Alanine + 2-Oxoglutarate <=> Pyruvate + L-Glutamate (R00258, EC 2.6.1.2). Catalysed by alanine-synthesizing transaminase: NLY38_10385.
(S)-1-Pyrroline-5-carboxylate => L-Proline. L-Proline + NAD+ <=> (S)-1-Pyrroline-5-carboxylate + NADH + H+ (R01248, EC 1.5.1.2). Catalysed by pyrroline-5-carboxylate reductase: proC.
O-Phospho-L-serine => L-Cysteine. O-Phospho-L-serine + Hydrogen sulfide <=> L-Cysteine + Orthophosphate (R07274, EC 2.5.1.47). Catalysed by cysteine synthase: cysK.
L-Phenylalanine => L-Tyrosine. Tetrahydrobiopterin + L-Phenylalanine + Oxygen <=> Dihydrobiopterin + L-Tyrosine + H2O (R01795, EC 1.14.16.1). Catalysed by phenylalanine-4-hydroxylase: phhA (NLY38_07060).
O-Acetyl-L-serine => S-Sulfo-L-cysteine. O-Acetyl-L-serine + Thiosulfate <=> S-Sulfo-L-cysteine + Acetate (R03132, EC 2.5.1.144). Catalysed by S-sulfo-L-cysteine synthase (O-acetyl-L-serine-dependent): cysM (NLY38_16430).
L-Histidinol => L-Histidine. L-Histidinol + 2 NAD+ + H2O <=> L-Histidine + 2 NADH + 2 H+ (R01158, EC 1.1.1.23). Catalysed by histidinol dehydrogenase: hisD.

This pathway is Biosynthesis of amino acids - Ectopseudomonas hydrolytica.
KEGG pathway phf01230
Class: Pathway map

This map presents a modular architecture of the biosynthesis pathways of twenty amino acids, which may be viewed as consisting of the core part and its extensions. The core part is the KEGG module for conversion of three-carbon compounds from glyceraldehyde-3P to pyruvate, together with the pathways around serine and glycine. This KEGG module is the most conserved one in the KEGG MODULE database and is found in almost all the completely sequenced genomes. The extensions are the pathways containing the reaction modules RM001, RM033, RM032, and RM002 for biosynthesis of branched-chain amino acids (left) and basic amino acids (bottom), and the pathways for biosynthesis of histidine and aromatic amino acids (top right). It is interesting to note that the so-called essential amino acids that cannot be synthesized in human and other organisms generally appear in these extensions. Furthermore, the bottom extension of basic amino acids appears to be most divergent containing multiple pathways for lysine biosynthesis and multiple gene sets for arginine biosynthesis.

## Modules complete in this genome
Valine/isoleucine biosynthesis, pyruvate => valine / 2-oxobutanoate => isoleucine (M00019)
Serine biosynthesis, glycerate-3P => serine (M00020)
Cysteine biosynthesis, serine => cysteine (M00021)
Shikimate pathway, phosphoenolpyruvate + erythrose-4P => chorismate (M00022)
Tryptophan biosynthesis, chorismate => tryptophan (M00023)
Phenylalanine biosynthesis, chorismate => phenylpyruvate => phenylalanine (M00024)
Histidine biosynthesis, PRPP => histidine (M00026)
Citrate cycle, first carbon oxidation, oxaloacetate => 2-oxoglutarate (M00010)
Glycolysis, core module involving three-carbon compounds (M00002)
Pentose phosphate pathway, non-oxidative phase, fructose-6P => ribose-5P (M00007)
Proline biosynthesis, glutamate => proline (M00015)
Lysine biosynthesis, succinyl-DAP pathway, aspartate => lysine (M00016)
Isoleucine biosynthesis, threonine => 2-oxobutanoate => isoleucine (M00570)
Leucine biosynthesis, 2-oxoisovalerate => 2-oxoisocaproate (M00432)
